Cardiolipin Biosynthesis CL(a-13:0/i-17:0/i-15:0/i-22:0)[rac] (SMP0520545, PW548026)

Organism: Mus musculus
Category: Metabolite Pathway / Metabolic
Propagated by homology from PW470722

Description
Cardiolipin (CL) is an important component of the inner mitochondrial membrane where it constitutes about 20% of the total lipid composition. It is essential for the optimal function of numerous enzymes that are involved in mitochondrial energy metabolism (Wikipedia). Cardiolipin biosynthesis occurs mainly in the mitochondria, but there also exists an alternative synthesis route for CDP-diacylglycerol that takes place in the endoplasmic reticulum. This second route may supplement this pathway. All membrane-localized enzymes are coloured dark green in the image. First, dihydroxyacetone phosphate (or glycerone phosphate) from glycolysis is used by the cytosolic enzyme glycerol-3-phosphate dehydrogenase [NAD(+)] to synthesize sn-glycerol 3-phosphate. Second, the mitochondrial outer membrane enzyme glycerol-3-phosphate acyltransferase esterifies an acyl-group to the sn-1 position of sn-glycerol 3-phosphate to form 1-acyl-sn-glycerol 3-phosphate (lysophosphatidic acid or LPA). Third, the enzyme 1-acyl-sn-glycerol-3-phosphate acyltransferase converts LPA into phosphatidic acid (PA or 1,2-diacyl-sn-glycerol 3-phosphate) by esterifying an acyl-group to the sn-2 position of the glycerol backbone. PA is then transferred to the inner mitochondrial membrane to continue cardiolipin synthesis. Fourth, magnesium-dependent phosphatidate cytidylyltransferase catalyzes the conversion of PA into CDP-diacylglycerol. Fifth, CDP-diacylglycerol--glycerol-3-phosphate 3-phosphatidyltransferase synthesizes phosphatidylglycerophosphate (PGP). Sixth, phosphatidylglycerophosphatase and protein-tyrosine phosphatase dephosphorylates PGP to form phosphatidylglycerol (PG). Last, cardiolipin synthase catalyzes the synthesis of cardiolipin by transferring a phosphatidyl group from a second CDP-diacylglycerol to PG. It requires a divalent metal cation cofactor.

Reactions among these elements
1. Dihydroxyacetone phosphate + NADH => Glycerol 3-phosphate + NAD; enzyme: Glycerol-3-phosphate dehydrogenase [NAD(+)], cytoplasmic (Gpd1)
2. Anteisotridecanoyl-CoA + Glycerol 3-phosphate => Coenzyme A + LysoPA(a-13:0/0:0); enzyme: Glycerol-3-phosphate acyltransferase
3. LysoPA(a-13:0/0:0) + Isoheptadecanoyl-CoA => PA(a-13:0/i-17:0) + Coenzyme A; enzyme: 1-Acyl-sn-glycerol-3-phosphate acyltransferase epsilon
4. Cytidine triphosphate + PA(a-13:0/i-17:0) => Pyrophosphate + CDP-DG(a-13:0/i-17:0); enzyme: Phosphatidate cytidylyltransferase 2
5. CDP-DG(a-13:0/i-17:0) + Glycerol 3-phosphate => PGP(a-13:0/i-17:0) + Cytidine monophosphate; enzyme: CDP-diacylglycerol--glycerol-3-phosphate 3-phosphatidyltransferase, mitochondrial

Proteins
Glycerol-3-phosphate dehydrogenase [NAD(+)], cytoplasmic (Gpd1, P13707); Glycerol-3-phosphate dehydrogenase [NAD(+)], cytoplasmic (Gpd1, Q5DTS5); 1-Acyl-sn-glycerol-3-phosphate acyltransferase epsilon (Agpat5, Q9D1E8); 1-acyl-sn-glycerol-3-phosphate acyltransferase epsilon (Agpat5, Q8CGN6); Phosphatidate cytidylyltransferase 2 (Cds2, Q99L43); Phosphatidate cytidylyltransferase 2 (Cds2, Q6NSU1); CDP-diacylglycerol--glycerol-3-phosphate 3-phosphatidyltransferase, mitochondrial (Pgs1, Q8BHF7); CDP-diacylglycerol--glycerol-3-phosphate 3-phosphatidyltransferase, mitochondrial (Pgs1, Q8R4R7); Phosphatidylglycerophosphatase and protein-tyrosine phosphatase 1 (Ptpmt1, Q66GT5); Phosphatidylglycerophosphatase and protein-tyrosine phosphatase 1 (Ptpmt1, Q9D622); Glycerol-3-phosphate acyltransferase; Cardiolipin synthase

Genes in the diagram
Gpam, Crls1

Metabolites
Anteisotridecanoyl-CoA; CDP-DG(a-13:0/i-17:0); CDP-DG(i-15:0/i-22:0); Coenzyme A; Cytidine monophosphate; Cytidine triphosphate; Dihydroxyacetone phosphate; Glycerol 3-phosphate; Hydrogen Ion; Isoheptadecanoyl-CoA; LysoPA(a-13:0/0:0); NAD; NADH; PA(a-13:0/i-17:0); PG(16:0/16:0); PGP(a-13:0/i-17:0); Phosphate; Pyrophosphate; Water

References
PMID 3027100, PMID 3755721, PMID 3015943, PMID 1721057, PMID 16682971, PMID 16141072